Reactions with no subsystem in Ectocarpus (part 1 of 12)
Subsystem of 16bestgem Ectocarpus sp6 SP, a genome-scale metabolic model of Ectocarpus. It holds 1073 reactions and 3543 genes.

1. (13E)-(15S)-11alpha,15-dihydroxy-9-oxoprost-13-enoate:NADP+ (1.1.1.197-RXN)
   prostaglandin E1 + NADP+ ⇌ 15-dehydro-prostaglandin E1 + NADPH + H+  (cytosol)
   Genes: (Ecto_sp6_S_contig51_13584_1) or (Ecto_sp6_S_contig24_7396_1 and Ecto_sp6_S_contig24_7397_1) or (Ecto_sp6_S_contig24_7397_1) or (Ecto_sp6_S_contig24_7396_1)

2. GDP-4-keto-6-deoxy-D-mannose-3,5-epimerase-4-reductase (1.1.1.271-RXN)
   GDP-4-dehydro-α-D-rhamnose + NADPH + H+ → GDP-β-L-fucose + NADP+  (cytosol)
   Genes: (Ecto_sp6_S_contig68_15741_1) or (Ecto_sp6_S_contig8_17132_1)

3. GDP-L-Fuc:Asn-linked GlcNAc alpha1,3-fucosyltransferase (2.4.1.214-RXN)
   GDP-β-L-fucose + Man3(GlcNAc)4-[protein] → a β-D-GlcNAc-(1→2)-α-D-Man-(1→3)-[β-D-GlcNAc-(1→2)-α-D-Man-(1→6)]-[β-D-Xyl-(1→2)]-β-D-Man-(1→4)-β-D-GlcNAc-(1→4)-[α-L-Fuc-(1→3)]-β-D-GlcNAc}-N-Asn-[protein] + H+ + GDP  (cytosol)
   Genes: Ecto_sp6_S_contig5_13388_1

4. GDP-L-fucose:polypeptide fucosyltransferase (2.4.1.221-RXN)
   GDP-β-L-fucose + a [protein]-L-serine → GDP + a [protein]-3-O-α-L-fucosyl-L-serine + H+  (cytosol)
   Genes: (Ecto_sp6_S_contig94_18526_1) or (Ecto_sp6_S_contig1_154_1) or (Ecto_sp6_S_contig4_11302_1)

5. RXN-18238
   GDP-β-L-fucose + a type 4 histo-blood group antigen precursor disaccharide → an H type 4 histo-blood group antigen + GDP + H+  (cytosol)
   Genes: Ecto_sp6_S_contig25_7769_1

6. RXN-18239
   GDP-β-L-fucose + a type 5 histo-blood group antigen precursor disaccharide → an H type 5 histo-blood group antigen + GDP + H+  (cytosol)
   Genes: Ecto_sp6_S_contig25_7769_1

7. RXN-22953
   GDP-β-L-fucose + a [protein]-(L-serine/L-threonine) → GDP + a [protein]-3-O-α-L-fucosy-(L-serine/L-threonine) + H+  (cytosol)
   Genes: (Ecto_sp6_S_contig1_154_1) or (Ecto_sp6_S_contig4_11302_1) or (Ecto_sp6_S_contig94_18526_1)

8. RXN-22955
   GDP-β-L-fucose + a [protein with EGF-like domain]-(L-serine/L-threonine) → GDP + a [protein with EGF-like domain]-3-O-α-L-fucosy-(L-serine/L-threonine) + H+  (cytosol)
   Genes: (Ecto_sp6_S_contig1_154_1) or (Ecto_sp6_S_contig4_11302_1) or (Ecto_sp6_S_contig94_18526_1)

9. vitamin-K-epoxide reductase (warfarin-insensitive) (1.1.4.2-RXN)
   L-dithiothreitol + vitamin K 2,3-epoxide → oxidized dithiothreitol + 3-hydroxy-2-methyl-3-phytyl-2,3-dihydronaphthoquinone  (cytosol)
   Genes: Ecto_sp6_S_contig40_11693_1

10. N,N-dimethylaniline,NADPH:oxygen oxidoreductase(N-oxide-forming) (1.14.13.8-RXN)
   H+ + N,N-dimethylaniline + dioxygen + NADPH → N,N-dimethylaniline-N-oxide + H2O + NADP+  (cytosol)
   Genes: (Ecto_sp6_S_contig359_10514_1 and Ecto_sp6_S_contig131_2940_1) or (Ecto_sp6_S_contig16_4491_1) or (Ecto_sp6_S_contig7_15881_1) or (Ecto_sp6_S_contig11_1292_1) or (Ecto_sp6_S_contig4_11389_1) or (Ecto_sp6_S_contig86_17760_1) or (Ecto_sp6_S_contig359_10514_1 and Ecto_sp6_S_contig16_4491_1 and Ecto_sp6_S_contig131_2940_1) or (Ecto_sp6_S_contig136_3272_1) or (Ecto_sp6_S_contig11_1293_1)

11. trans-1,2-dihydrobenzene-1,2-diol:NADP+ oxidoreductase (1.3.1.20-RXN)
   (1R,2R)-cyclohexa-3,5-diene-1,2-diol + NADP+ ⇌ catechol + NADPH + H+  (cytosol)
   Genes: (Ecto_sp6_S_contig27_8151_1) or (Ecto_sp6_S_contig16_4539_1) or (Ecto_sp6_S_contig31_9495_1)

12. LDP-Glc (1.8.1.4-RXN)
   a [lipoyl-carrier protein]-N6-[(R)-dihydrolipoyl]-L-lysine + NAD+ → a [lipoyl-carrier protein]-N6-[(R)-lipoyl]-L-lysine + NADH + H+  (cytosol)
   Genes: (Ecto_sp6_S_contig405_11847_1 and Ecto_sp6_S_contig417_12016_1) or (Ecto_sp6_S_contig42_12044_1) or (Ecto_sp6_S_contig50_13423_1 and Ecto_sp6_S_contig336_10076_1) or (Ecto_sp6_S_contig3_9134_1)

13. 11-beta-hydroxysteroid dehydrogenase [NAD(P)] (11-BETA-HYDROXYSTEROID-DEHYDROGENASE-RXN)
   an 11-β-hydroxysteroid + NADP+ ⇌ an 11-oxosteroid + NADPH + H+  (cytosol)
   Genes: (Ecto_sp6_S_contig44_12385_1 and Ecto_sp6_S_contig44_12384_1) or (Ecto_sp6_S_contig44_12385_1)

14. 2-Carboxy-D-arabinitol-1-phosphate 1-phosphohydrolase (2-CARBOXY-D-ARABINITOL-1-PHOSPHATASE-RXN)
   H2O + 2-carboxy-D-arabinitol 1-phosphate → phosphate + 2-carboxy-D-arabinitol  (cytosol)
   Genes: Ecto_sp6_S_contig61_14999_1

15. S-adenosyl-L-methionine:[cytochrome c]-arginine Nomega-methyltransferase (2.1.1.124-RXN)
   S-adenosyl-L-methionine + [cytochrome c]-L-arginine → [cytochrome c]-Nω-methyl-arginine + S-adenosyl-L-homocysteine + H+  (cytosol)
   Genes: (Ecto_sp6_S_contig13_2643_1) or (Ecto_sp6_S_contig2_6073_1) or (Ecto_sp6_S_contig11_1403_1 and Ecto_sp6_S_contig90_18360_1) or (Ecto_sp6_S_contig45_12498_1) or (Ecto_sp6_S_contig41_11953_1) or (Ecto_sp6_S_contig14_3568_1) or (Ecto_sp6_S_contig16_4568_1) or (Ecto_sp6_S_contig112_1538_1) or (Ecto_sp6_S_contig48_12927_1 and Ecto_sp6_S_contig48_12928_1) or (Ecto_sp6_S_contig45_12497_1 and Ecto_sp6_S_contig45_12498_1) or (Ecto_sp6_S_contig11_1361_1) or (Ecto_sp6_S_contig90_18360_1) or (Ecto_sp6_S_contig11_1403_1)

16. RXN-16889
   S-adenosyl-L-methionine + a [protein]-L-arginine ⇌ S-adenosyl-L-homocysteine + a [protein]-Nω-methyl-L-arginine + H+  (cytosol)
   Genes: (Ecto_sp6_S_contig45_12499_1) or (Ecto_sp6_S_contig11_1361_1) or (Ecto_sp6_S_contig45_12498_1) or (Ecto_sp6_S_contig90_18360_1) or (Ecto_sp6_S_contig11_1403_1) or (Ecto_sp6_S_contig41_11953_1) or (Ecto_sp6_S_contig4_11491_1) or (Ecto_sp6_S_contig13_2643_1) or (Ecto_sp6_S_contig14_3568_1) or (Ecto_sp6_S_contig11_1403_1 and Ecto_sp6_S_contig90_18360_1) or (Ecto_sp6_S_contig45_12497_1 and Ecto_sp6_S_contig45_12498_1) or (Ecto_sp6_S_contig2_6073_1) or (Ecto_sp6_S_contig16_4568_1) or (Ecto_sp6_S_contig112_1538_1) or (Ecto_sp6_S_contig48_12927_1 and Ecto_sp6_S_contig48_12928_1)

17. S-adenosyl-L-methionine:histone-arginine Nomega-methyltransferase (2.1.1.125-RXN)
   S-adenosyl-L-methionine + [histone]-L-arginine → S-adenosyl-L-homocysteine + [histone]-Nω-methyl-arginine + 2 H+  (cytosol)
   Genes: (Ecto_sp6_S_contig11_1361_1) or (Ecto_sp6_S_contig13_2643_1) or (Ecto_sp6_S_contig41_11953_1) or (Ecto_sp6_S_contig11_1403_1 and Ecto_sp6_S_contig90_18360_1) or (Ecto_sp6_S_contig45_12497_1 and Ecto_sp6_S_contig45_12498_1) or (Ecto_sp6_S_contig45_12498_1) or (Ecto_sp6_S_contig90_18360_1) or (Ecto_sp6_S_contig11_1403_1) or (Ecto_sp6_S_contig14_3568_1) or (Ecto_sp6_S_contig2_6073_1) or (Ecto_sp6_S_contig16_4568_1) or (Ecto_sp6_S_contig112_1538_1) or (Ecto_sp6_S_contig48_12927_1 and Ecto_sp6_S_contig48_12928_1)

18. S-adenosyl-L-methionine:[myelin-basic-protein]-arginine Nomega-methyltransferase (2.1.1.126-RXN)
   [myelin basic protein]-L-arginine + S-adenosyl-L-methionine → [myelin basic protein]-Nω-methyl-arginine + H+ + S-adenosyl-L-homocysteine  (cytosol)
   Genes: (Ecto_sp6_S_contig13_2643_1) or (Ecto_sp6_S_contig2_6073_1) or (Ecto_sp6_S_contig11_1403_1 and Ecto_sp6_S_contig90_18360_1) or (Ecto_sp6_S_contig45_12498_1) or (Ecto_sp6_S_contig41_11953_1) or (Ecto_sp6_S_contig14_3568_1) or (Ecto_sp6_S_contig16_4568_1) or (Ecto_sp6_S_contig112_1538_1) or (Ecto_sp6_S_contig48_12927_1 and Ecto_sp6_S_contig48_12928_1) or (Ecto_sp6_S_contig45_12497_1 and Ecto_sp6_S_contig45_12498_1) or (Ecto_sp6_S_contig11_1361_1) or (Ecto_sp6_S_contig90_18360_1) or (Ecto_sp6_S_contig11_1403_1)

19. 2.1.1.127-RXN
   3 S-adenosyl-L-methionine + a [ribulose-1,5-bisphosphate-carboxylase]-lysine → a [ribulose-1,5-bisphosphate-carboxylase]-N6,N6,N6-trimethyl-L-lysine + 3 S-adenosyl-L-homocysteine + 3 H+  (cytosol)
   Genes: (Ecto_sp6_S_contig9_18130_1) or (Ecto_sp6_S_contig163_4689_1 and Ecto_sp6_S_contig36_10596_1) or (Ecto_sp6_S_contig22_6862_1)

20. trans-aconitate 3-methyltransferase (2.1.1.145-RXN)
   S-adenosyl-L-methionine + trans-aconitate → (E)-2-(methoxycarbonylmethyl)butenedioate + S-adenosyl-L-homocysteine  (cytosol)
   Genes: Ecto_sp6_S_contig3_8996_1

21. S-adenosyl-L-methionine:tRNA (guanosine18-2'-O)-methyltransferase (2.1.1.34-RXN)
   S-adenosyl-L-methionine + a guanosine18 in tRNA → S-adenosyl-L-homocysteine + a 2'-O-methylguanosine18 in tRNA + H+  (cytosol)
   Genes: (Ecto_sp6_S_contig13_2733_1) or (Ecto_sp6_S_contig23_7127_1) or (Ecto_sp6_S_contig21_6661_1) or (Ecto_sp6_S_contig119_1909_1) or (Ecto_sp6_S_contig63_15234_1 and Ecto_sp6_S_contig63_15235_1)

22. S-adenosyl-L-methionine:calmodulin-L-lysine 6-N-methyltransferase (2.1.1.60-RXN)
   S-adenosyl-L-methionine + a [calmodulin] L-lysine → a [calmodulin] N6-methyl-L-lysine + S-adenosyl-L-homocysteine + 2 H+  (cytosol)
   Genes: Ecto_sp6_S_contig66_15499_1

23. mRNA (2'-O-methyladenosine-N6-)-methyltransferase (2.1.1.62-RXN)
   S-adenosyl-L-methionine + a 5'-(N7-methyl 5'-triphosphoguanosine)-(2'-O-methyladenosine)-[mRNA] → S-adenosyl-L-homocysteine + H+ + a 5'-(N7-methyl 5'-triphosphoguanosine)-(N6,2'-O-dimethyladenosine)-[mRNA]  (cytosol)
   Genes: (Ecto_sp6_S_contig129_2604_1) or (Ecto_sp6_S_contig113_1580_1) or (Ecto_sp6_S_contig1_35_1) or (Ecto_sp6_S_contig18_5297_1 and Ecto_sp6_S_contig18_5296_1)

24. D-aspartyl/L-isoaspartyl methyltransferase (2.1.1.77-RXN)
   S-adenosyl-L-methionine + a [protein]-L-β-isoaspartate → S-adenosyl-L-homocysteine + a protein L-β-isoaspartate α-methyl ester  (cytosol)
   Genes: (Ecto_sp6_S_contig40_11709_1) or (Ecto_sp6_S_contig39_11110_1) or (Ecto_sp6_S_contig85_17657_1)

25. Tetradecanoyl-CoA:glycylpeptide N-tetradecanoyltransferase (2.3.1.97-RXN)
   myristoyl-CoA + an N-terminal glycyl-[protein] → an N-terminal N-myristoyl-glycyl-[protein] + coenzyme A + H+  (cytosol)
   Genes: Ecto_sp6_S_contig37_10812_1

26. 2.4.1.198-RXN
   UDP-N-acetyl-α-D-glucosamine + a 1-phosphatidyl-1D-myo-inositol → a 6-(N-acetyl-α-D-glucosaminyl)-1-phosphatidyl-1D-myo-inositol + UDP + H+  (cytosol)
   Genes: (Ecto_sp6_S_contig8_17191_1) or (Ecto_sp6_S_contig47_12777_1) or (Ecto_sp6_S_contig33_10000_1) or (Ecto_sp6_S_contig159_4370_1) or (Ecto_sp6_S_contig159_4370_1 and Ecto_sp6_S_contig159_4369_1) or (Ecto_sp6_S_contig159_4369_1) or (Ecto_sp6_S_contig9_18217_1) or (Ecto_sp6_S_contig47_12778_1 and Ecto_sp6_S_contig47_12777_1 and Ecto_sp6_S_contig47_12776_1)

27. 6-(N-acetyl-alpha-D-glucosaminyl)-1-phosphatidyl-1D-myo-inositol acetylhydrolase (3.1.1.69-RXN)
   a 6-(N-acetyl-α-D-glucosaminyl)-1-phosphatidyl-1D-myo-inositol + H2O → acetate + 6-(α-D-glucosaminyl)-1-phosphatidyl-1D-myo-inositol  (cytosol)
   Genes: Ecto_sp6_S_contig14_3562_1

28. RXN-22319
   acetic acid ⇌ H+ + acetate  (cytosol)

29. 6-(alpha-D-glucosaminyl)-1-phosphatidyl-1D-myo-inositol (3.1.4.47-RXN)
   6-(α-D-glucosaminyl)-1-phosphatidyl-1D-myo-inositol → 6-(α-D-glucosaminyl)-1D-myo-inositol 1,2-cyclic phosphate + a 1,2-diacyl-sn-glycerol  (cytosol)
   Genes: Ecto_sp6_S_contig33_9933_1

30. PDAT (2.3.1.158-RXN)
   a 1,2-diacyl-sn-glycerol + a phospholipid → a triacyl-sn-glycerol + a lysophospholipid  (cytosol)
   Genes: (Ecto_sp6_S_contig28_8409_1) or (Ecto_sp6_S_contig4_11560_1) or (Ecto_sp6_S_contig4_11559_1) or (Ecto_sp6_S_contig4_11558_1) or (Ecto_sp6_S_contig22_6921_1) or (Ecto_sp6_S_contig4_11558_1 and Ecto_sp6_S_contig4_11559_1 and Ecto_sp6_S_contig43_12253_1 and Ecto_sp6_S_contig4_11560_1) or (Ecto_sp6_S_contig4_11558_1 and Ecto_sp6_S_contig4_11559_1)

31. RXN-21069
   a lysophospholipid + H2O → a carboxylate + a glycerophosphodiester + H+  (cytosol)
   Genes: (Ecto_sp6_S_contig18_5182_1) or (Ecto_sp6_S_contig11_1409_1) or (Ecto_sp6_S_contig41_11885_1) or (Ecto_sp6_S_contig22_6965_1)

32. SM synthase (2.7.8.27-RXN)
   a ceramide + a phosphatidylcholine ⇌ a sphingomyelin + a 1,2-diacyl-sn-glycerol  (cytosol)
   Genes: (Ecto_sp6_S_contig129_2610_1 and Ecto_sp6_S_contig129_2609_1 and Ecto_sp6_S_contig13_2839_1) or (Ecto_sp6_S_contig88_17890_1)

33. neutral sphingomyelinase (SPHINGOMYELIN-PHOSPHODIESTERASE-RXN)
   a sphingomyelin + H2O → a ceramide + phosphocholine + H+  (cytosol)
   Genes: (Ecto_sp6_S_contig96_18630_1) or (Ecto_sp6_S_contig81_17337_1)

34. RXN-21845
   a 1-phosphatidyl-1D-myo-inositol + a ceramide → a 1,2-diacyl-sn-glycerol + an inositol-phosphoceramide  (cytosol)
   Genes: Ecto_sp6_S_contig129_2610_1 and Ecto_sp6_S_contig129_2609_1 and Ecto_sp6_S_contig13_2839_1

35. endo-xyloglucan transferase (2.4.1.207-RXN)
   a donor xyloglucan + an acceptor xyloglucan ⇌ a donor Xyloglucan with cleaved xyloglucanyl segment + an acceptor xyloglucan with xyloglucanyl segment  (cytosol)
   Genes: (Ecto_sp6_S_contig1_244_1) or (Ecto_sp6_S_contig13_2814_1 and Ecto_sp6_S_contig386_11009_1 and Ecto_sp6_S_contig23_7058_1) or (Ecto_sp6_S_contig13_2814_1 and Ecto_sp6_S_contig23_7058_1 and Ecto_sp6_S_contig1_244_1 and Ecto_sp6_S_contig386_11009_1) or (Ecto_sp6_S_contig13_2814_1) or (Ecto_sp6_S_contig386_11009_1 and Ecto_sp6_S_contig23_7058_1)

36. Skp1-HyPro GlcNAc-transferase (2.4.1.229-RXN)
   UDP-N-acetyl-α-D-glucosamine + a [protein]-trans-4-hydroxy-L-proline → a protein-O-(N-acetyl-D-glucosaminyl)-trans-4-hydroxy-L-proline + UDP + H+  (cytosol)
   Genes: (Ecto_sp6_S_contig12_2142_1) or (Ecto_sp6_S_contig31_9368_1) or (Ecto_sp6_S_contig39_11165_1) or (Ecto_sp6_S_contig39_11165_1 and Ecto_sp6_S_contig20_6232_1) or (Ecto_sp6_S_contig16_4573_1)

37. N-acetyl-beta-glucosaminyl-glycoprotein 4-beta-N-acetylgalactosaminyltransferase (2.4.1.244-RXN)
   UDP-N-acetyl-α-D-galactosamine + an N-acetyl-β-D-glucosaminyl-R ⇌ N-acetyl-β-D-galactosaminyl-(1->4)-N-acetyl-β-D-glucosaminyl-[protein] + H+ + UDP  (cytosol)
   Genes: (Ecto_sp6_S_contig1_133_1) or (Ecto_sp6_S_contig3_8779_1)

38. 2-hydroxyacylsphingosine 1-beta-galactosyltransferase (2.4.1.45-RXN)
   UDP-α-D-galactose + a 2-(2-hydroxyacyl)sphingosine → a 1-(β-D-galactosyl)-2-(2-hydroxyacyl)sphingosine + H+ + UDP  (cytosol)
   Genes: (Ecto_sp6_S_contig9_18306_1) or (Ecto_sp6_S_contig81_17355_1)

39. N-acetylglucosaminyltransferase I (2.4.1.94-RXN)
   a [protein]-L-asparagine + UDP-N-acetyl-α-D-glucosamine ⇌ a [protein]-N4-(N-acetyl-β-D-glucosaminyl)-L-asparagine + UDP + H+  (cytosol)
   Genes: (Ecto_sp6_S_contig121_2296_1) or (Ecto_sp6_S_contig17_4843_1) or (Ecto_sp6_S_contig103_892_1) or (Ecto_sp6_S_contig20_6132_1) or (Ecto_sp6_S_contig39_11051_1) or (Ecto_sp6_S_contig32_9746_1) or (Ecto_sp6_S_contig33_9905_1) or (Ecto_sp6_S_contig4_11596_1) or (Ecto_sp6_S_contig65_15360_1 and Ecto_sp6_S_contig65_15359_1) or (Ecto_sp6_S_contig181_5315_1) or (Ecto_sp6_S_contig11_1212_1)

40. Jack-bean glycopeptidase (3.5.1.52-RXN)
   a [protein]-N4-(N-acetyl-β-D-glucosaminyl)-L-asparagine + H2O → N-acetyl-β-glucosaminylamine + a [protein]-L-aspartate + H+  (cytosol)
   Genes: (Ecto_sp6_S_contig40_11803_1) or (Ecto_sp6_S_contig100_695_1) or (Ecto_sp6_S_contig21_6616_1) or (Ecto_sp6_S_contig7_15966_1) or (Ecto_sp6_S_contig100_695_1 and Ecto_sp6_S_contig40_11803_1) or (Ecto_sp6_S_contig11_1276_1)

41. aspartate beta-hydroxylase (PEPTIDE-ASPARTATE-BETA-DIOXYGENASE-RXN)
   a [protein]-L-aspartate + dioxygen + 2-oxoglutarate → succinate + CO2 + a [protein]-3-hydroxy-L-aspartate  (cytosol)
   Genes: (Ecto_sp6_S_contig53_13889_1) or (Ecto_sp6_S_contig2_6066_1) or (Ecto_sp6_S_contig43_12234_1) or (Ecto_sp6_S_contig45_12521_1) or (Ecto_sp6_S_contig20_6244_1) or (Ecto_sp6_S_contig43_12233_1) or (Ecto_sp6_S_contig103_905_1) or (Ecto_sp6_S_contig90_18359_1)

42. RXN-15378
   caldariellaquinone + succinate → caldariellaquinol + fumarate  (cytosol)
   Genes: (Ecto_sp6_S_contig37_10780_1) or (Ecto_sp6_S_contig81_17373_1) or (Ecto_sp6_S_contig40_11707_1) or (Ecto_sp6_S_contig6_14709_1) or (Ecto_sp6_S_contig11_1223_1)

43. succinate:NAD+ oxidoreductase (FUMARATE-REDUCTASE-NADH-RXN)
   fumarate + NADH + H+ → succinate + NAD+  (cytosol)
   Genes: Ecto_sp6_S_contig11_1223_1

44. RXN-17810
   an N1-methyladenine in mRNA + dioxygen + 2-oxoglutarate ⇌ an adenine in mRNA + succinate + CO2 + formaldehyde  (cytosol)
   Genes: Ecto_sp6_S_contig19_5469_1

45. RXN-17811
   an N6-methyladenine in mRNA + 2-oxoglutarate + dioxygen ⇌ an adenine in mRNA + formaldehyde + succinate + CO2  (cytosol)
   Genes: (Ecto_sp6_S_contig214_6705_1 and Ecto_sp6_S_contig40_11671_1) or (Ecto_sp6_S_contig132_2980_1)

46. RXN-21393
   menaquinone-9 + succinate → menaquinol-9 + fumarate  (cytosol)
   Genes: (Ecto_sp6_S_contig37_10780_1) or (Ecto_sp6_S_contig81_17373_1) or (Ecto_sp6_S_contig40_11707_1) or (Ecto_sp6_S_contig6_14709_1) or (Ecto_sp6_S_contig11_1223_1)

47. RXN-22643
   glutathione + fumarate → S-(2-succinyl)-glutathione  (cytosol)

48. succinate dehydrogenase (ubiquinone-6), mitochondrial (SUCCINATE-DEHYDROGENASE-UBIQUINONE6-RXN)
   ubiquinone-6 + succinate → ubiquinol-6 + fumarate  (cytosol)
   Genes: (Ecto_sp6_S_contig6_14709_1) or (Ecto_sp6_S_contig40_11707_1) or (Ecto_sp6_S_contig37_10780_1) or (Ecto_sp6_S_contig81_17373_1) or (Ecto_sp6_S_contig11_1223_1)

49. 2.7.11.10-RXN
   ATP + an IκB protein ⇌ ADP + a phosphorylated IκB protein  (cytosol)
   Genes: (Ecto_sp6_S_contig6_14786_1) or (Ecto_sp6_S_contig21_6445_1 and Ecto_sp6_S_contig89_17909_1 and Ecto_sp6_S_contig21_6441_1) or (Ecto_sp6_S_contig8_17037_1 and Ecto_sp6_S_contig8_17038_1) or (Ecto_sp6_S_contig76_16723_1) or (Ecto_sp6_S_contig62_15138_1) or (Ecto_sp6_S_contig7_16038_1) or (Ecto_sp6_S_contig55_14154_1) or (Ecto_sp6_S_contig18_5235_1) or (Ecto_sp6_S_contig119_1919_1 and Ecto_sp6_S_contig18_5235_1) or (Ecto_sp6_S_contig7_16038_1 and Ecto_sp6_S_contig76_16723_1 and Ecto_sp6_S_contig7_16037_1) or (Ecto_sp6_S_contig89_17909_1) or (Ecto_sp6_S_contig34_10199_1) or (Ecto_sp6_S_contig8_17037_1 and Ecto_sp6_S_contig234_7308_1 and Ecto_sp6_S_contig62_15138_1 and Ecto_sp6_S_contig8_17038_1) or (Ecto_sp6_S_contig34_10200_1)

50. ATP:rhodopsin phosphotransferase (2.7.11.14-RXN)
   a rhodopsin + ATP ⇌ a phosphorhodopsin + ADP  (cytosol)
   Genes: Ecto_sp6_S_contig8_16996_1

51. ADRBK1 (2.7.11.15-RXN)
   ATP + a β-adrenergic receptor ⇌ ADP + a phosphorylated β-adrenergic receptor  (cytosol)
   Genes: (Ecto_sp6_S_contig8_16996_1) or (Ecto_sp6_S_contig172_5013_1)

52. G protein-coupled receptor kinase (2.7.11.16-RXN)
   ATP + a G protein-coupled receptor ⇌ ADP + a phosphorylated G protein-coupled receptor  (cytosol)
   Genes: (Ecto_sp6_S_contig8_16996_1) or (Ecto_sp6_S_contig138_3370_1 and Ecto_sp6_S_contig148_3910_1) or (Ecto_sp6_S_contig138_3370_1) or (Ecto_sp6_S_contig148_3910_1) or (Ecto_sp6_S_contig148_3909_1)

53. ATP:myosin-light-chain O-phosphotransferase (2.7.11.18-RXN)
   a [myosin light-chain] L-serine + ATP ⇌ ADP + a [myosin light-chain] L-serine phosphate + H+  (cytosol)
   Genes: (Ecto_sp6_S_contig33_9870_1 and Ecto_sp6_S_contig52_13724_1 and Ecto_sp6_S_contig19_5477_1 and Ecto_sp6_S_contig14_3402_1 and Ecto_sp6_S_contig32_9758_1 and Ecto_sp6_S_contig14_3502_1) or (Ecto_sp6_S_contig87_17829_1) or (Ecto_sp6_S_contig45_12491_1) or (Ecto_sp6_S_contig19_5577_1) or (Ecto_sp6_S_contig68_15655_1) or (Ecto_sp6_S_contig53_13859_1) or (Ecto_sp6_S_contig29_8583_1) or (Ecto_sp6_S_contig46_12606_1) or (Ecto_sp6_S_contig52_13724_1)

54. ATP:phosphorylase-b phosphotransferase (2.7.11.19-RXN)
   a phosphorylase b + 2 ATP ⇌ a phosphorylase a + 2 ADP  (cytosol)
   Genes: (Ecto_sp6_S_contig16_4458_1) or (Ecto_sp6_S_contig9_18020_1)

55. ATP:[elongation factor 2] phosphotransferase (2.7.11.20-RXN)
   elongation factor 2 + ATP ⇌ ADP + phosphorylated elongation-factor 2  (cytosol)
   Genes: (Ecto_sp6_S_contig13_2831_1) or (Ecto_sp6_S_contig117_1815_1) or (Ecto_sp6_S_contig23_7109_1 and Ecto_sp6_S_contig2_5894_1 and Ecto_sp6_S_contig2_5877_1 and Ecto_sp6_S_contig2_5888_1 and Ecto_sp6_S_contig2_5886_1 and Ecto_sp6_S_contig2_5878_1 and Ecto_sp6_S_contig2_5887_1) or (Ecto_sp6_S_contig27_8149_1) or (Ecto_sp6_S_contig12_1990_1)

56. 2.7.11.13-RXN (2.7.11.24-RXN)
   ATP + a protein containing an (L-serine/L-threonine)-L-proline motif → ADP + a protein containing a phosphorylated (L-serine/L-threonine)-L-proline motif + H+  (cytosol)
   Genes: (Ecto_sp6_S_contig143_3766_1) or (Ecto_sp6_S_contig24_7457_1) or (Ecto_sp6_S_contig16_4464_1 and Ecto_sp6_S_contig144_3781_1) or (Ecto_sp6_S_contig17_4930_1) or (Ecto_sp6_S_contig76_16723_1) or (Ecto_sp6_S_contig27_8152_1) or (Ecto_sp6_S_contig27_8154_1) or (Ecto_sp6_S_contig3_9020_1) or (Ecto_sp6_S_contig23_7115_1) or (Ecto_sp6_S_contig17_4888_1) or (Ecto_sp6_S_contig67_15644_1) or (Ecto_sp6_S_contig2_5728_1) or (Ecto_sp6_S_contig143_3765_1) or (Ecto_sp6_S_contig6_14786_1) or (Ecto_sp6_S_contig7_16038_1) or (Ecto_sp6_S_contig16_4464_1 and Ecto_sp6_S_contig17_4945_1 and Ecto_sp6_S_contig144_3781_1 and Ecto_sp6_S_contig2_5728_1) or (Ecto_sp6_S_contig131_2918_1) or (Ecto_sp6_S_contig67_15646_1 and Ecto_sp6_S_contig67_15644_1 and Ecto_sp6_S_contig3_9020_1) or (Ecto_sp6_S_contig17_4888_1 and Ecto_sp6_S_contig27_8154_1) or (Ecto_sp6_S_contig67_15646_1) or (Ecto_sp6_S_contig21_6445_1 and Ecto_sp6_S_contig89_17909_1 and Ecto_sp6_S_contig21_6441_1) or (Ecto_sp6_S_contig144_3781_1) or (Ecto_sp6_S_contig16_4464_1) or (Ecto_sp6_S_contig18_5235_1) or (Ecto_sp6_S_contig119_1919_1 and Ecto_sp6_S_contig18_5235_1) or (Ecto_sp6_S_contig64_15284_1) or (Ecto_sp6_S_contig10_662_1) or (Ecto_sp6_S_contig7_16038_1 and Ecto_sp6_S_contig76_16723_1 and Ecto_sp6_S_contig7_16037_1) or (Ecto_sp6_S_contig46_12705_1) or (Ecto_sp6_S_contig12_2044_1) or (Ecto_sp6_S_contig20_6146_1) or (Ecto_sp6_S_contig2_5758_1) or (Ecto_sp6_S_contig17_4945_1) or (Ecto_sp6_S_contig4_11309_1) or (Ecto_sp6_S_contig69_15794_1) or (Ecto_sp6_S_contig89_17909_1)

57. 2.7.11.25-RXN
   ATP + a [MAP kinase kinase]-(L-serine/L-threonine) → ADP + a [MAP kinase kinase] (L-serine/L-threonine) phosphate + H+  (cytosol)
   Genes: (Ecto_sp6_S_contig6_14786_1) or (Ecto_sp6_S_contig49_13039_1) or (Ecto_sp6_S_contig32_9653_1) or (Ecto_sp6_S_contig10_448_1) or (Ecto_sp6_S_contig138_3341_1) or (Ecto_sp6_S_contig33_10004_1) or (Ecto_sp6_S_contig44_12296_1) or (Ecto_sp6_S_contig190_5623_1 and Ecto_sp6_S_contig69_15837_1) or (Ecto_sp6_S_contig23_7232_1) or (Ecto_sp6_S_contig76_16723_1) or (Ecto_sp6_S_contig57_14252_1 and Ecto_sp6_S_contig57_14249_1 and Ecto_sp6_S_contig57_14253_1 and Ecto_sp6_S_contig57_14251_1) or (Ecto_sp6_S_contig261_8059_1) or (Ecto_sp6_S_contig6_14724_1 and Ecto_sp6_S_contig6_14723_1 and Ecto_sp6_S_contig6_14719_1 and Ecto_sp6_S_contig39_11030_1) or (Ecto_sp6_S_contig7_16038_1) or (Ecto_sp6_S_contig3_8917_1) or (Ecto_sp6_S_contig15_3993_1) or (Ecto_sp6_S_contig31_9558_1) or (Ecto_sp6_S_contig20_6193_1 and Ecto_sp6_S_contig53_13895_1 and Ecto_sp6_S_contig33_10004_1 and Ecto_sp6_S_contig122_2322_1 and Ecto_sp6_S_contig31_9558_1) or (Ecto_sp6_S_contig69_15837_1) or (Ecto_sp6_S_contig57_14252_1) or (Ecto_sp6_S_contig44_12290_1) or (Ecto_sp6_S_contig6_14723_1) or (Ecto_sp6_S_contig57_14249_1 and Ecto_sp6_S_contig57_14251_1) or (Ecto_sp6_S_contig57_14253_1) or (Ecto_sp6_S_contig32_9629_1) or (Ecto_sp6_S_contig81_17396_1) or (Ecto_sp6_S_contig190_5623_1) or (Ecto_sp6_S_contig39_11030_1) or (Ecto_sp6_S_contig21_6445_1 and Ecto_sp6_S_contig89_17909_1 and Ecto_sp6_S_contig21_6441_1) or (Ecto_sp6_S_contig5_13282_1) or (Ecto_sp6_S_contig6_14719_1) or (Ecto_sp6_S_contig18_5235_1) or (Ecto_sp6_S_contig133_3105_1) or (Ecto_sp6_S_contig190_5623_1 and Ecto_sp6_S_contig57_14249_1 and Ecto_sp6_S_contig57_14251_1 and Ecto_sp6_S_contig39_11030_1 and Ecto_sp6_S_contig6_14724_1 and Ecto_sp6_S_contig57_14252_1 and Ecto_sp6_S_contig44_12290_1 and Ecto_sp6_S_contig6_14723_1 and Ecto_sp6_S_contig69_15837_1 and Ecto_sp6_S_contig44_12296_1 and Ecto_sp6_S_contig5_13282_1 and Ecto_sp6_S_contig57_14253_1 and Ecto_sp6_S_contig6_14719_1) or (Ecto_sp6_S_contig34_10238_1 and Ecto_sp6_S_contig162_4668_1 and Ecto_sp6_S_contig24_7372_1) or (Ecto_sp6_S_contig119_1919_1 and Ecto_sp6_S_contig18_5235_1) or (Ecto_sp6_S_contig6_14723_1 and Ecto_sp6_S_contig6_14724_1 and Ecto_sp6_S_contig39_11030_1) or (Ecto_sp6_S_contig16_4473_1) or (Ecto_sp6_S_contig12_2003_1) or (Ecto_sp6_S_contig190_5623_1 and Ecto_sp6_S_contig57_14249_1 and Ecto_sp6_S_contig57_14251_1 and Ecto_sp6_S_contig39_11030_1 and Ecto_sp6_S_contig6_14724_1 and Ecto_sp6_S_contig57_14252_1 and Ecto_sp6_S_contig44_12290_1 and Ecto_sp6_S_contig6_14723_1 and Ecto_sp6_S_contig69_15837_1 and Ecto_sp6_S_contig138_3341_1 and Ecto_sp6_S_contig44_12296_1 and Ecto_sp6_S_contig5_13282_1 and Ecto_sp6_S_contig57_14253_1 and Ecto_sp6_S_contig6_14719_1) or (Ecto_sp6_S_contig41_11878_1) or (Ecto_sp6_S_contig7_16038_1 and Ecto_sp6_S_contig76_16723_1 and Ecto_sp6_S_contig7_16037_1) or (Ecto_sp6_S_contig10_440_1) or (Ecto_sp6_S_contig61_14975_1) or (Ecto_sp6_S_contig20_6193_1) or (Ecto_sp6_S_contig53_13895_1) or (Ecto_sp6_S_contig89_17909_1) or (Ecto_sp6_S_contig44_12295_1)

58. transmembrane receptor protein serine/threonine kinase (2.7.11.30-RXN)
   ATP + a [receptor protein] Ser/Thr → ADP + a [receptor protein] (L-serine/L-threonine) phosphate + H+  (cytosol)
   Genes: (Ecto_sp6_S_contig9_18288_1) or (Ecto_sp6_S_contig6_14786_1) or (Ecto_sp6_S_contig12_2003_1) or (Ecto_sp6_S_contig134_3208_1) or (Ecto_sp6_S_contig76_16723_1) or (Ecto_sp6_S_contig7_16038_1) or (Ecto_sp6_S_contig21_6445_1 and Ecto_sp6_S_contig89_17909_1 and Ecto_sp6_S_contig21_6441_1) or (Ecto_sp6_S_contig18_5235_1) or (Ecto_sp6_S_contig119_1919_1 and Ecto_sp6_S_contig18_5235_1) or (Ecto_sp6_S_contig46_12673_1) or (Ecto_sp6_S_contig7_16038_1 and Ecto_sp6_S_contig76_16723_1 and Ecto_sp6_S_contig7_16037_1) or (Ecto_sp6_S_contig28_8412_1) or (Ecto_sp6_S_contig29_8594_1) or (Ecto_sp6_S_contig81_17402_1) or (Ecto_sp6_S_contig89_17909_1)

59. ATP:[3-methyl-2-oxobutanoate dehydrogenase (acetyl-transferring)] phosphotransferase (2.7.11.4-RXN)
   ATP + a branched-chain 2-keto acid dehydrogenase ⇌ ADP + a phosphorylated branched-chain 2-keto acid dehydrogenase  (cytosol)
   Genes: Ecto_sp6_S_contig101_781_1

60. myosin heavy chain kinase (2.7.11.7-RXN)
   a myosin heavy chain + ATP ⇌ a myosin-heavy chain-phosphate + ADP  (cytosol)
   Genes: (Ecto_sp6_S_contig11_1423_1) or (Ecto_sp6_S_contig34_10107_1) or (Ecto_sp6_S_contig63_15182_1 and Ecto_sp6_S_contig3_8994_1 and Ecto_sp6_S_contig3_8983_1 and Ecto_sp6_S_contig54_14038_1) or (Ecto_sp6_S_contig54_14038_1) or (Ecto_sp6_S_contig17_4796_1) or (Ecto_sp6_S_contig13_2831_1)

61. 2.7.11.8-RXN
   Fas-activated serine/threonine protein + ATP ⇌ Fas-activated serine/threonine phosphoprotein + ADP  (cytosol)
   Genes: (Ecto_sp6_S_contig7_16038_1) or (Ecto_sp6_S_contig6_14786_1) or (Ecto_sp6_S_contig21_6445_1 and Ecto_sp6_S_contig89_17909_1 and Ecto_sp6_S_contig21_6441_1) or (Ecto_sp6_S_contig76_16723_1) or (Ecto_sp6_S_contig7_16038_1 and Ecto_sp6_S_contig76_16723_1 and Ecto_sp6_S_contig7_16037_1) or (Ecto_sp6_S_contig89_17909_1) or (Ecto_sp6_S_contig18_5235_1) or (Ecto_sp6_S_contig119_1919_1 and Ecto_sp6_S_contig18_5235_1)

62. 2.7.11.9-RXN
   Goodpasture antigen-binding protein + ATP ⇌ Goodpasture antigen-binding phosphoprotein + ADP  (cytosol)
   Genes: (Ecto_sp6_S_contig76_16723_1) or (Ecto_sp6_S_contig6_14786_1) or (Ecto_sp6_S_contig7_16038_1) or (Ecto_sp6_S_contig21_6445_1 and Ecto_sp6_S_contig89_17909_1 and Ecto_sp6_S_contig21_6441_1) or (Ecto_sp6_S_contig18_5235_1) or (Ecto_sp6_S_contig119_1919_1 and Ecto_sp6_S_contig18_5235_1) or (Ecto_sp6_S_contig7_16038_1 and Ecto_sp6_S_contig76_16723_1 and Ecto_sp6_S_contig7_16037_1) or (Ecto_sp6_S_contig89_17909_1)

63. 2.7.11.13-RXN (2.7.12.1-RXN)
   ATP + a [protein]-L-serine → ADP + a [protein]-O-phospho-L-serine + H+  (cytosol)
   Genes: (Ecto_sp6_S_contig6_14604_1 and Ecto_sp6_S_contig122_2325_1) or (Ecto_sp6_S_contig138_3370_1 and Ecto_sp6_S_contig148_3910_1) or (Ecto_sp6_S_contig4_11440_1) or (Ecto_sp6_S_contig11_1311_1) or (Ecto_sp6_S_contig28_8350_1 and Ecto_sp6_S_contig160_4632_1) or (Ecto_sp6_S_contig14_3542_1) or (Ecto_sp6_S_contig26_7862_1) or (Ecto_sp6_S_contig59_14431_1) or (Ecto_sp6_S_contig157_4333_1 and Ecto_sp6_S_contig237_7325_1) or (Ecto_sp6_S_contig9_18288_1) or (Ecto_sp6_S_contig76_16723_1) or (Ecto_sp6_S_contig67_15585_1) or (Ecto_sp6_S_contig42_12119_1) or (Ecto_sp6_S_contig148_3910_1) or (Ecto_sp6_S_contig15_4050_1) or (Ecto_sp6_S_contig10_538_1) or (Ecto_sp6_S_contig10_443_1) or (Ecto_sp6_S_contig76_16703_1) or (Ecto_sp6_S_contig1_107_1 and Ecto_sp6_S_contig1_108_1) or (Ecto_sp6_S_contig34_10131_1) or (Ecto_sp6_S_contig27_8282_1) or (Ecto_sp6_S_contig21_6629_1 and Ecto_sp6_S_contig21_6670_1 and Ecto_sp6_S_contig404_11844_1) or (Ecto_sp6_S_contig2_5948_1) or (Ecto_sp6_S_contig43_12252_1)

64. 2.7.11.13-RXN (2.7.12.2-RXN)
   ATP + a [mitogen-activated protein kinase]-L-threonine ⇌ a [mitogen-activated protein kinase] L-threonine phosphate + ADP + H+  (cytosol)
   Genes: (Ecto_sp6_S_contig12_2044_1) or (Ecto_sp6_S_contig17_4930_1) or (Ecto_sp6_S_contig13_2784_1) or (Ecto_sp6_S_contig17_4958_1) or (Ecto_sp6_S_contig4_11309_1) or (Ecto_sp6_S_contig2_5758_1) or (Ecto_sp6_S_contig137_3305_1) or (Ecto_sp6_S_contig12_2003_1) or (Ecto_sp6_S_contig20_6146_1) or (Ecto_sp6_S_contig22_6855_1) or (Ecto_sp6_S_contig69_15794_1)

65. GTP:AMP phosphotransferase (2.7.4.10-RXN)
   a nucleoside triphosphate + AMP ⇌ a nucleoside diphosphate + ADP  (cytosol)
   Genes: (Ecto_sp6_S_contig100_699_1) or (Ecto_sp6_S_contig28_8349_1)

66. 2.7.7.8-RXN
   a single-stranded RNA + phosphate ⇌ a single-stranded RNA + a nucleoside diphosphate  (cytosol)
   Genes: (Ecto_sp6_S_contig101_785_1) or (Ecto_sp6_S_contig25_7718_1) or (Ecto_sp6_S_contig19_5455_1) or (Ecto_sp6_S_contig101_785_1 and Ecto_sp6_S_contig19_5455_1)

67. nucleoside-diphosphatase (NUCLEOSIDE-DIPHOSPHATASE-RXN)
   a nucleoside diphosphate + H2O → H+ + a nucleoside 5'-monophosphate + phosphate  (cytosol)
   Genes: (Ecto_sp6_S_contig16_4540_1) or (Ecto_sp6_S_contig126_2475_1) or (Ecto_sp6_S_contig106_1029_1) or (Ecto_sp6_S_contig24_7489_1) or (Ecto_sp6_S_contig21_6442_1 and Ecto_sp6_S_contig89_17908_1) or (Ecto_sp6_S_contig25_7764_1)

68. NDP-glucose:D-fructose 2-alpha-D-glucosyltransferase (RXN-6222)
   a nucleoside diphosphate-glucose + D-fructofuranose ⇌ a nucleoside diphosphate + sucrose + H+  (cytosol)
   Genes: (Ecto_sp6_S_contig5_13250_1) or (Ecto_sp6_S_contig5_13334_1)

69. 2.4.1.125-RXN
   sucrose + a (1→6)-α-D-glucan ⇌ D-fructofuranose + a (1→6)-α-D-glucan  (cytosol)
   Genes: Ecto_sp6_S_contig5_13245_1

70. UTP:xylose-1-phosphate uridylyltransferase (2.7.7.11-RXN)
   H+ + α-D-xylose 1-phosphate + UTP ⇌ UDP-α-D-xylose + diphosphate  (cytosol)
   Genes: (Ecto_sp6_S_contig280_8506_1 and Ecto_sp6_S_contig173_5026_1) or (Ecto_sp6_S_contig6_14558_1)

71. UTP:N-acetyl-alpha-D-glucosamine-1-phosphate uridylyltransferase (2.7.7.64-RXN)
   UTP + a sugar 1-phosphate + H+ ⇌ diphosphate + a UDP-sugar  (cytosol)
   Genes: (Ecto_sp6_S_contig100_726_1) or (Ecto_sp6_S_contig6_14558_1) or (Ecto_sp6_S_contig98_18805_1) or (Ecto_sp6_S_contig280_8506_1) or (Ecto_sp6_S_contig280_8506_1 and Ecto_sp6_S_contig173_5026_1) or (Ecto_sp6_S_contig156_4303_1) or (Ecto_sp6_S_contig280_8506_1 and Ecto_sp6_S_contig173_5026_1 and Ecto_sp6_S_contig6_14558_1) or (Ecto_sp6_S_contig395_11201_1 and Ecto_sp6_S_contig78_16819_1)

72. UDP-sugar diphosphatase (UDPSUGARHYDRO-RXN)
   a UDP-sugar + H2O → UMP + an α-D-aldose 1-phosphate + 2 H+  (cytosol)
   Genes: Ecto_sp6_S_contig13_2856_1

73. UDP-N-acetylglucosamine-lysosomal-enzyme N-acetylglucosaminephosphotransferase (2.7.8.17-RXN)
   UDP-N-acetyl-α-D-glucosamine + an α-D-Man-(1→2)-α-D-Man-(1→2)-α-D-Man-(1→3)-[α-D-Man-(1→2)-α-D-Man-(1→3)-[α-D-Man-(1→6)]-α-D-Man-(1→6)]-β-D-Man-(1→4)-β-D-GlcNAc-(1→4)-α-D-GlcNAc-L-asparaginyl-[lysosomal protein] → an α-D-GlcNAc-(phospho)-6-α-D-Man-(1→2)-α-D-Man-(1→2)-α-D-Man-(1→3)-[α-D-Man-(1→2)-α-D-Man-(1→3)-[α-D-Man-(1→6)]-α-D-Man-(1→6)]-β-D-Man-(1→4)-β-D-GlcNAc-(1→4)-α-D-GlcNAc-L-asparaginyl-[lysosomal protein] + UMP + H+  (cytosol)
   Genes: Ecto_sp6_S_contig37_10735_1

74. 2-acetamido-2-deoxy-alpha-D-glucose 1-phosphodiester acetamidodeoxyglucohydrolase (3.1.4.45-RXN)
   an α-D-GlcNAc-(phospho)-6-α-D-Man-(1→2)-α-D-Man-(1→2)-α-D-Man-(1→3)-[α-D-Man-(1→2)-α-D-Man-(1→3)-[α-D-Man-(1→6)]-α-D-Man-(1→6)]-β-D-Man-(1→4)-β-D-GlcNAc-(1→4)-α-D-GlcNAc-L-asparaginyl-[lysosomal protein] + H2O → a 3-phospho-α-D-Man-(1→2)-α-D-Man-(1→2)-α-D-Man-(1→3)-[α-D-Man-(1→2)-α-D-Man-(1→3)-[α-D-Man-(1→6)]-α-D-Man-(1→6)]-β-D-Man-(1→4)-β-D-GlcNAc-(1→4)-α-D-GlcNAc-L-asparaginyl-[lysosomal protein] + N-acetyl-β-D-glucosamine + H+  (cytosol)
   Genes: Ecto_sp6_S_contig23_7223_1

75. 1-Carboxyvinyl carboxyphosphonate phosphorylmutase (decarboxylating) (2.7.8.23-RXN)
   1-carboxyvinyl carboxyphosphonate + H+ ⇌ CO2 + 3-(hydroxyphosphinoyl)pyruvate  (cytosol)
   Genes: Ecto_sp6_S_contig46_12623_1

76. ATP:alpha-glucan, water phosphotransferase (2.7.9.4-RXN)
   an α-D-glucan + H2O + ATP → [6-O-phospho-α-glucan] + AMP + phosphate + 2 H+  (cytosol)
   Genes: (Ecto_sp6_S_contig23_7215_1) or (Ecto_sp6_S_contig26_7945_1) or (Ecto_sp6_S_contig70_16208_1) or (Ecto_sp6_S_contig32_9627_1 and Ecto_sp6_S_contig32_9630_1)

77. acylglycerol lipase (3.1.1.23-RXN)
   a 1-acyl-sn-glycerol + H2O → glycerol + a fatty acid + H+  (cytosol)
   Genes: (Ecto_sp6_S_contig6_14680_1) or (Ecto_sp6_S_contig98_18750_1) or (Ecto_sp6_S_contig46_12630_1) or (Ecto_sp6_S_contig99_18844_1 and Ecto_sp6_S_contig8_16971_1 and Ecto_sp6_S_contig276_8316_1) or (Ecto_sp6_S_contig8_17020_1) or (Ecto_sp6_S_contig3_8868_1) or (Ecto_sp6_S_contig47_12729_1 and Ecto_sp6_S_contig97_18735_1) or (Ecto_sp6_S_contig11_1409_1)

78. 1-alkyl-2-acetyl-sn-glycero-3-phosphocholine acetohydrolase (3.1.1.47-RXN)
   H2O + a 2-acetyl-1-alkyl-sn-glycero-3-phosphocholine → acetate + a 1-alkyl-2-lyso-sn-glycero-3-phosphocholine + H+  (cytosol)
   Genes: (Ecto_sp6_S_contig15_3952_1 and Ecto_sp6_S_contig290_8706_1 and Ecto_sp6_S_contig15_3949_1) or (Ecto_sp6_S_contig100_694_1) or (Ecto_sp6_S_contig15_3949_1) or (Ecto_sp6_S_contig15_3952_1 and Ecto_sp6_S_contig290_8706_1) or (Ecto_sp6_S_contig27_8226_1) or (Ecto_sp6_S_contig49_12984_1)

79. 4-Methylumbelliferyl-acetate acylhydrolase (3.1.1.56-RXN)
   4-methylumbelliferyl acetate + H2O → H+ + acetate + 4-methylumbelliferone  (cytosol)
   Genes: (Ecto_sp6_S_contig22_6971_1) or (Ecto_sp6_S_contig28_8378_1)

80. Exoribonuclease II (3.1.13.1-RXN)
   RNase II degradation substrate mRNA + H2O → a nucleoside 5'-monophosphate  (cytosol)
   Genes: Ecto_sp6_S_contig32_9712_1

81. 2',3'-exoribonuclease (3.1.13.4-RXN)
   a mRNA with poly(A) tail + H2O → an mRNA + AMP  (cytosol)
   Genes: (Ecto_sp6_S_contig117_1805_1) or (Ecto_sp6_S_contig4_11304_1) or (Ecto_sp6_S_contig128_2573_1) or (Ecto_sp6_S_contig94_18548_1) or (Ecto_sp6_S_contig4_11436_1) or (Ecto_sp6_S_contig13_2706_1) or (Ecto_sp6_S_contig8_17104_1) or (Ecto_sp6_S_contig23_7129_1) or (Ecto_sp6_S_contig8_17072_1) or (Ecto_sp6_S_contig93_18491_1) or (Ecto_sp6_S_contig11_1200_1) or (Ecto_sp6_S_contig2_6046_1) or (Ecto_sp6_S_contig90_18339_1) or (Ecto_sp6_S_contig117_1806_1 and Ecto_sp6_S_contig117_1807_1 and Ecto_sp6_S_contig117_1805_1) or (Ecto_sp6_S_contig67_15621_1) or (Ecto_sp6_S_contig128_2581_1) or (Ecto_sp6_S_contig117_1806_1) or (Ecto_sp6_S_contig117_1806_1 and Ecto_sp6_S_contig117_1805_1) or (Ecto_sp6_S_contig20_6213_1) or (Ecto_sp6_S_contig26_8031_1) or (Ecto_sp6_S_contig131_2914_1) or (Ecto_sp6_S_contig101_815_1) or (Ecto_sp6_S_contig64_15346_1 and Ecto_sp6_S_contig26_7919_1)